Xylene degradation in Rhodopseudomonas palustris (strain ATCC BAA-98 / CGA009)
Subsystem of Path2Models BMID000000141439, a genome-scale metabolic model of Rhodopseudomonas palustris (strain ATCC BAA-98 / CGA009). It holds 4 reactions and 5 genes.
The model assigns no subsystems; reactions are grouped by the KEGG pathway of their KEGG reaction, so a group may be only a fragment of its pathway. Arrows are two-way because the pipeline did not curate directions.

- H(+) + 2-Hydroxy-6-keto-2,4-heptadienoate <-> 3-methylcatechol + dioxygen in the intracellular. 3-Methylcatechol:oxygen 2,3-oxidoreductase(decyclizing) (EC 1.13.11.-, 1.13.11.2), encoded by RPA3761. KEGG R04089.
- H(+) + NADH(2-) + dioxygen + p-cumate <-> cis-5,6-dihydroxy-4-isopropylcyclohexa-1,3-dienecarboxylate + NAD(+) in the intracellular. R05247 (EC 1.13.11.-, 1.14.12.-), encoded by RPA3782. KEGG R05247.
- H(+) + 2-Hydroxy-5-methyl-cis,cis-muconic semialdehyde <-> dioxygen + 4-methylcatechol in the intracellular. 4-Methylcatechol:oxygen 2,3-oxidoreductase(decyclizing) (EC 1.13.11.2), encoded by RPA3761. KEGG R05295.
- 2-Hydroxy-5-methyl-cis,cis-muconate <-> 5-methyl-2-oxo-3-hexene-1,6-dioate in the intracellular. 2-Hydroxy-5-methyl-cis,cis-muconate 2-Oxo-5-methyl-cis-muconate isomerase (EC 5.3.2.-), encoded by RPA1177 or RPA3171 or RPA4150. KEGG R05389.

Genes: RPA3782, RPA3761, RPA1177, RPA3171, RPA4150